Purine synthesis in Brevibacterium linens BL2
Subsystem of AGORA 1.03 Brevibacterium linens BL2, a genome-scale metabolic model of Brevibacterium linens BL2. It holds 11 reactions and 11 genes.

1. adenylsuccinate lyase (ADSL1r), EC 4.3.2.2
   N6-(1,2-Dicarboxyethyl)-AMP <=> AMP + Fumarate  (cytosol)
   Genes: 321955.3.peg.3669

2. adenylosuccinate lyase (ADSL2r), EC 4.3.2.2
   (S)-2-[5-Amino-1-(5-phospho-D-ribosyl)imidazole-4-carboxamido]succinate <=> 5-Amino-1-(5-Phospho-D-ribosyl)imidazole-4-carboxamide + Fumarate  (cytosol)
   Genes: 321955.3.peg.3669

3. Phosphoribosylaminoimidazolecarboxamide Formyltransferase (AICART), EC 2.1.2.3
   10-Formyltetrahydrofolate + 5-Amino-1-(5-Phospho-D-ribosyl)imidazole-4-carboxamide <=> 5-Formamido-1-(5-phospho-D-ribosyl)imidazole-4-carboxamide + 5,6,7,8-Tetrahydrofolate  (cytosol)
   Genes: 321955.3.peg.2683

4. IMP Cyclohydrolase (IMPC), EC 2.1.2.3, 3.5.4.10
   H2O + IMP <=> 5-Formamido-1-(5-phospho-D-ribosyl)imidazole-4-carboxamide  (cytosol)
   Genes: 321955.3.peg.2683

5. Glutamine Phosphoribosyldiphosphate Amidotransferase (GLUPRT), EC 2.4.2.14
   L-glutamine + H2O + 5-Phospho-alpha-D-ribose 1-diphosphate => L-glutamate(1-) + Diphosphate + 5-Phospho-beta-D-ribosylamine  (cytosol)
   Genes: 321955.3.peg.710

6. phosphoribosylglycinamide synthetase (PRAGS)
   ATP + Glycine + 5-Phospho-beta-D-ribosylamine => ADP + N1-(5-Phospho-D-ribosyl)glycinamide + H+ + phosphate  (cytosol)
   Genes: 321955.3.peg.703

7. phosphoribosylglycinamide formyltransferase, irreversible (GARFTi)
   10-Formyltetrahydrofolate + N1-(5-Phospho-D-ribosyl)glycinamide => N2-Formyl-N1-(5-phospho-D-ribosyl)glycinamide + H+ + 5,6,7,8-Tetrahydrofolate  (cytosol)
   Genes: 321955.3.peg.2684

8. Phosphoribosylformylglycinamidine Synthase (PRFGS), EC 6.3.5.3
   ATP + N2-Formyl-N1-(5-phospho-D-ribosyl)glycinamide + L-glutamine + H2O => ADP + 2-(Formamido)-N1-(5-phospho-D-ribosyl)acetamidine + L-glutamate(1-) + H+ + phosphate  (cytosol)
   Genes: 321955.3.peg.685 or 321955.3.peg.694 or 321955.3.peg.695

9. phosphoribosylaminoimidazole synthase (PRAIS), EC 6.3.3.1
   ATP + 2-(Formamido)-N1-(5-phospho-D-ribosyl)acetamidine => ADP + 5-amino-1-(5-phospho-D-ribosyl)imidazole + 2 H+ + phosphate  (cytosol)
   Genes: 321955.3.peg.711

10. Phosphoribosylaminoimidazole carboxylase (AIRC4)
   5-amino-1-(5-phospho-D-ribosyl)imidazole + ATP + Bicarbonate => 5-amino-1-(5-phospho-D-ribosyl)imidazole-4-carboxylate + ADP + H+ + phosphate  (cytosol)
   Genes: 321955.3.peg.3581 or 321955.3.peg.3582

11. phosphoribosylaminoimidazolesuccinocarboxamide synthase (PRASCSi), EC 6.3.2.6
   5-amino-1-(5-phospho-D-ribosyl)imidazole-4-carboxylate + L-aspartate(1-) + ATP => (S)-2-[5-Amino-1-(5-phospho-D-ribosyl)imidazole-4-carboxamido]succinate + ADP + H+ + phosphate  (cytosol)
   Genes: 321955.3.peg.703